One subsystem of Pseudomonas_SEED_model (gregmedlock/psy_recon), a genome-scale metabolic model of an organism or community that the file does not name: 14 reactions and 21 genes.
The model file names no subsystems; reactions are grouped by the subsystem or pathway that their identifiers have in BiGG, VMH, KEGG or MetaCyc, so a group may be only a fragment of its pathway.

1. isocitrate glyoxylate lyase succinate forming, EC 4.1.3.1
   Isocitrate ⇌ Succinate + Glyoxalate  (cytosol_0)
   Genes: PSPTO_3364

2. Glycolate:NADP+ oxidoreductase, EC 1.1.1.26, 1.1.1.79
   NADP + Glycolate ⇌ NADPH + Glyoxalate + H+  (cytosol_0)
   Genes: (PSPTO_2434 or PSPTO_1215) and (PSPTO_2434 or PSPTO_1215)

3. Glycolate:NAD+ oxidoreductase, EC 1.1.1.26, 1.1.1.29, 1.1.99.14
   NAD + Glycolate ⇌ NADH + Glyoxalate + H+  (cytosol_0)
   Genes: ((PSPTO_2434 or PSPTO_1215) and (PSPTO_1215 or PSPTO_2434)) or (PSPTO_1215 or PSPTO_2434)

4. 4 hydroxy 2 oxoglutarate glyoxylate lyase pyruvate forming, EC 4.1.3.16, 4.1.3.42
   4-Hydroxy-2-oxoglutarate ⇌ Pyruvate + Glyoxalate  (cytosol_0)
   Genes: (PSPTO_1302 and PSPTO_1302) or PSPTO_1302

5. rxn03440, EC 4.2.1.148
   L-erythro-3-Methylmalyl-CoA ⇌ H2O + Mesaconyl-CoA  (cytosol_0)
   Genes: PSPTO_3517

6. hydroxypyruvate aldose ketose isomerase, EC 5.3.1.22
   Hydroxypyruvate ⇌ Tartronate semialdehyde  (cytosol_0)
   Genes: PSPTO_3048 or PSPTO_5064

7. Oxalate:CoA ligase (AMP-forming), EC 6.2.1.8
   ATP + CoA + Oxalate ⇌ PPi + AMP + Oxalyl-CoA  (cytosol_0)
   Genes: PSPTO_1711

8. 10-Formyltetrahydrofolate amidohydrolase, EC 3.5.1.10
   H2O + 10-Formyltetrahydrofolate → Formate + H+ + Tetrahydrofolate  (cytosol_0)
   Genes: PSPTO_2454 or PSPTO_0456 or PSPTO_4314

9. Formate:NAD+ oxidoreductase, EC 1.17.1.9, 1.2.1.2
   NAD + Formate → NADH + CO2  (cytosol_0)
   Genes: PSPTO_0181 or PSPTO_5407

10. N-Formyl-L-methionylaminoacyl-tRNA amidohydrolase, EC 3.5.1.27
   H2O + N-Formyl-L-methionylaminoacyl-tRNA ⇌ Formate + H+ + L-Methionylaminoacyl-tRNA  (cytosol_0)
   Genes: PSPTO_0517

11. glycine synthase, EC 1.4.4.2, 1.8.1.4, 2.1.2.10
   NAD + Glycine + Tetrahydrofolate ⇌ NADH + CO2 + NH3 + 5-10-Methylenetetrahydrofolate  (cytosol_0)
   Genes: PSPTO_1699

12. 2-Phosphoglycolate phosphohydrolase, EC 3.1.3.18
   H2O + 2-Phosphoglycolate → Phosphate + Glycolate  (cytosol_0)
   Genes: PSPTO_0567

13. Glycolate oxygen 2 oxidoreductase, EC 1.1.3.15
   O2 + Glycolate → H2O2 + Glyoxalate  (cytosol_0)
   Genes: PSPTO_3555 and unknown gene

14. hydroxypyruvate carboxy lyase glycolaldehyde forming, EC 4.1.1.40
   H+ + Hydroxypyruvate ⇌ CO2 + Glycolaldehyde  (cytosol_0)
   Genes: PSPTO_2866 or PSPTO_4478 or PSPTO_2865 or PSPTO_2342

Subsystem: Glyoxylate and dicarboxylate metabolism